# Cardiolipin Biosynthesis CL(13:0/14:0/i-20:0/22:0) (SMP0225842)

Organism: Homo sapiens
Category: Metabolite Pathway / Metabolic

## Summary
Cardiolipin (CL) is an important component of the inner mitochondrial membrane where it constitutes about 20% of the total lipid composition. It is essential for the optimal function of numerous enzymes that are involved in mitochondrial energy metabolism (Wikipedia). Cardiolipin biosynthesis occurs mainly in the mitochondria, but there also exists an alternative synthesis route for CDP-diacylglycerol that takes place in the endoplasmic reticulum. This second route may supplement this pathway. All membrane-localized enzymes are coloured dark green in the image. First, dihydroxyacetone phosphate (or glycerone phosphate) from glycolysis is used by the cytosolic enzyme glycerol-3-phosphate dehydrogenase [NAD(+)] to synthesize sn-glycerol 3-phosphate. Second, the mitochondrial outer membrane enzyme glycerol-3-phosphate acyltransferase esterifies an acyl-group to the sn-1 position of sn-glycerol 3-phosphate to form 1-acyl-sn-glycerol 3-phosphate (lysophosphatidic acid or LPA). Third, the enzyme 1-acyl-sn-glycerol-3-phosphate acyltransferase converts LPA into phosphatidic acid (PA or 1,2-diacyl-sn-glycerol 3-phosphate) by esterifying an acyl-group to the sn-2 position of the glycerol backbone. PA is then transferred to the inner mitochondrial membrane to continue cardiolipin synthesis. Fourth, magnesium-dependent phosphatidate cytidylyltransferase catalyzes the conversion of PA into CDP-diacylglycerol. Fifth, CDP-diacylglycerol--glycerol-3-phosphate 3-phosphatidyltransferase synthesizes phosphatidylglycerophosphate (PGP). Sixth, phosphatidylglycerophosphatase and protein-tyrosine phosphatase dephosphorylates PGP to form phosphatidylglycerol (PG). Last, cardiolipin synthase catalyzes the synthesis of cardiolipin by transferring a phosphatidyl group from a second CDP-diacylglycerol to PG. It requires a divalent metal cation cofactor.

## References
PMID 16678169, PMID 21173190, PMID 22409430, PMID 18238778, PMID 16460752, PMID 24549054, PMID 7772607, PMID 14702039, PMID 17974005